Reactions with no subsystem in Halorubrum lacusprofundi (strain ATCC 49239 / DSM 5036 / JCM 8891 / ACAM 34) (part 3 of 3)
Subsystem of Path2Models BMID000000141623, a genome-scale metabolic model of Halorubrum lacusprofundi (strain ATCC 49239 / DSM 5036 / JCM 8891 / ACAM 34). It holds 383 reactions and 439 genes.

246. MNXR61809_i, EC 3.4.24.57
   H2O + a O-sialoglycoprotein ⇌ a peptide  (intracellular)
   Genes: MetaCyc_GIWW_2445_MONOMER

247. 2'-Deoxyribonucleoside diphosphate:oxidized-thioredoxin 2'-oxidoreductase (MNXR7457_i), EC 1.17.4.1
   thioredoxin + ribonucleoside diphosphate ⇌ thioredoxin disulfide + H2O + 2'-deoxyribonucleoside diphosphate  (intracellular)
   Genes: MetaCyc_GIWW_3007_MONOMER or MetaCyc_GIWW_2428_MONOMER or MetaCyc_GIWW_3006_MONOMER

248. MNXR55516_i, EC 1.1.5.3, 1.1.99.5
   Ubiquinone-8 + sn-glycerol 3-phosphate(2-) ⇌ ubiquinol-8 + glycerone phosphate  (intracellular)
   Genes: MetaCyc_GIWW_1148_MONOMER or MetaCyc_GIWW_1150_MONOMER or MetaCyc_GIWW_1149_MONOMER

249. Phosphoenolpyruvate:glycerone phosphotransferase (MNXR1539_i), EC 2.7.1.121
   pyruvate + glycerone phosphate ⇌ glycerone + phosphoenolpyruvate  (intracellular)
   Genes: MetaCyc_GIWW_1486_MONOMER

250. MNXR61613_i, EC 2.7.3.9
   pyruvate + 3'-phospho-L-histidine ⇌ a [protein]-L-histidine + phosphoenolpyruvate  (intracellular)
   Genes: MetaCyc_GIWW_1488_MONOMER

251. MNXR19579_i, EC 2.7.13.3
   H(+) + a protein N-phospho-L-histidine + ADP ⇌ ATP + a [protein]-L-histidine  (intracellular)
   Genes: MetaCyc_GIWW_3364_MONOMER or MetaCyc_GIWW_3668_MONOMER or MetaCyc_GIWW_2947_MONOMER or MetaCyc_GIWW_1023_MONOMER or MetaCyc_GIWW_1257_MONOMER or MetaCyc_GIWW_1547_MONOMER or MetaCyc_GIWW_1743_MONOMER or MetaCyc_GIWW_1842_MONOMER or MetaCyc_GIWW_1852_MONOMER or MetaCyc_GIWW_2206_MONOMER or MetaCyc_GIWW_2442_MONOMER

252. MNXR49865_i, EC 1.1.5.3
   glycerone phosphate + an electron-transfer-related quinol ⇌ an electron-transfer-related quinone + sn-glycerol 3-phosphate(2-)  (intracellular)
   Genes: MetaCyc_GIWW_1148_MONOMER or MetaCyc_GIWW_1150_MONOMER or MetaCyc_GIWW_1149_MONOMER

253. MNXR22505_i, EC 4.3.2.1
   L-canavanine + fumarate(2-) ⇌ canavaninosuccinate  (intracellular)
   Genes: MetaCyc_GIWW_2673_MONOMER

254. Itaconate:CoA ligase (GDP-forming) (MNXR55661_i), EC 6.2.1.4
   H(+) + CoA + itaconate(2-) + GTP ⇌ itaconyl-CoA(5-) + GDP(2-) + phosphate  (intracellular)
   Genes: MetaCyc_GIWW_2258_MONOMER

255. MNXR54908_i
   H(+) + (S)-lactate + GTP ⇌ H(+) + (2S)-2-phospholactate + GDP(2-)  (intracellular)

256. MNXR61920_i, EC 1.1.2.4
   2 H(+) + 2 a reduced c-type cytochrome + pyruvate ⇌ 2 ferricytochrome c + (R)-lactate  (intracellular)
   Genes: MetaCyc_GIWW_220_MONOMER or MetaCyc_GIWW_1427_MONOMER

257. MNXR63083_i, EC 1.7.2.-
   3 H(+) + a reduced c-type cytochrome + nitric oxide ⇌ ferricytochrome c + hydroxylamine  (intracellular)

258. MNXR62050_i, EC 1.7.2.5
   H2O + 2 ferricytochrome c + dinitrogen oxide ⇌ 2 H(+) + 2 a reduced c-type cytochrome + 2 nitric oxide  (intracellular)
   Genes: MetaCyc_GIWW_1950_MONOMER

259. MNXR62051_i, EC 1.7.2.1
   H2O + nitric oxide + ferricytochrome c ⇌ 2 H(+) + nitrite + a reduced c-type cytochrome  (intracellular)

260. MNXR62554_i, EC 1.7.2.4
   H2O + 2 ferricytochrome c + dinitrogen ⇌ 2 H(+) + 2 a reduced c-type cytochrome + dinitrogen oxide  (intracellular)
   Genes: MetaCyc_GIWW_1190_MONOMER

261. MNXR61914_i, EC 1.9.3.1
   2 H2O + 4 ferricytochrome c ⇌ 4 a reduced c-type cytochrome + dioxygen  (intracellular)
   Genes: MetaCyc_GIWW_2911_MONOMER or MetaCyc_GIWW_804_MONOMER or MetaCyc_GIWW_2465_MONOMER or MetaCyc_GIWW_805_MONOMER or MetaCyc_GIWW_2466_MONOMER

262. MNXR22215_i
   2 Fe(2+) + 2 dioxygen ⇌ 2 Fe(3+) + 2 superoxide  (intracellular)

263. MNXR62621_i
   H(+) + Fe(2+) + hydrogen peroxide ⇌ Fe(3+) + H2O + hydroxyl  (intracellular)

264. MNXR62372_i
   H(+) + 8-oxo-dGTP ⇌ dGTP(3-) + hydroxyl  (intracellular)

265. MNXR62371_i
   H(+) + 8-oxo-GTP ⇌ GTP + hydroxyl  (intracellular)

266. superoxide:superoxide oxidoreductase (MNXR4893_i), EC 1.15.1.1
   2 H(+) + 2 superoxide ⇌ hydrogen peroxide + dioxygen  (intracellular)
   Genes: MetaCyc_GIWW_1687_MONOMER or MetaCyc_GIWW_2568_MONOMER

267. chloride:oxygen oxidoreductase (MNXR6785_i), EC 1.13.11.49
   dioxygen + Cl(-) ⇌ chlorite  (intracellular)
   Genes: MetaCyc_GIWW_2241_MONOMER

268. alkane,reduced-flavoprotein:oxygen oxidoreductase (RH-hydroxylating) (MNXR59606_i), EC 1.14.14.1
   H2O + an oxidized flavoprotein + a primary alcohol ⇌ a reduced flavoprotein + A + dioxygen  (intracellular)
   Genes: MetaCyc_GIWW_570_MONOMER or MetaCyc_GIWW_2785_MONOMER

269. MNXR22275_i, EC 1.7.9.-
   H2O + 2 an oxidized pseudoazurin + dinitrogen oxide ⇌ 2 H(+) + a reduced pseudoazurin + 2 nitric oxide  (intracellular)
   Genes: MetaCyc_GIWW_1950_MONOMER

270. MNXR22557_i
   pyruvate + hydroxylamine ⇌ H2O + pyruvate oxime  (intracellular)

271. MNXR20228_i, EC 4.1.3.34
   oxaloacetate + a [citrate-lyase] (acetyl form) ⇌ a [citrate-lyase] (citryl form)  (intracellular)
   Genes: MetaCyc_GIWW_223_MONOMER or MetaCyc_GIWW_822_MONOMER

272. MNXR20229_i, EC 2.8.3.10
   citrate + a [citrate-lyase] (acetyl form) ⇌ a [citrate-lyase] (citryl form) + acetate  (intracellular)
   Genes: MetaCyc_GIWW_223_MONOMER

273. MNXR21031_i
   (5-hydroxyindol-3-yl)acetaldehyde + L-cysteine zwitterion ⇌ 5-hydroxyindole thiazolidine carboxylate + H2O  (intracellular)

274. MNXR23192_i
   H(+) + HSO(3)(-) ⇌ HSO(3)(-)  (intracellular)

275. methanol:hydrogen-peroxide oxidoreductase (MNXR4427_i), EC 1.11.1.21, 1.11.1.6, 1.11.1.7
   2 H2O + formaldehyde ⇌ methanol + hydrogen peroxide  (intracellular)
   Genes: katG [Hlac_1548]

276. MNXR21002_i, EC 3.1.1.1
   H(+) + methanol + indole-3-acetate ⇌ methyl indole-3-acetate + H2O  (intracellular)
   Genes: MetaCyc_GIWW_33_MONOMER or MetaCyc_GIWW_830_MONOMER

277. MNXR24752_i, EC 3.1.1.1
   H(+) + methanol + salicylate ⇌ methyl salicylate + H2O  (intracellular)
   Genes: MetaCyc_GIWW_33_MONOMER or MetaCyc_GIWW_830_MONOMER

278. MNXR62209_i, EC 3.1.1.1
   H2O + methyl (-)-jasmonate ⇌ H(+) + methanol + jasmonate  (intracellular)
   Genes: MetaCyc_GIWW_33_MONOMER or MetaCyc_GIWW_830_MONOMER

279. citrate hydroxymutase (MNXR30608_i), EC 4.2.1.3
   isocitrate(3-) ⇌ citrate  (intracellular)
   Genes: HLAC_RS00490 [Hlac_0098] or HLAC_RS14970 [Hlac_3040]

280. 3-isopropylmalate dehydratase (MNXR6217_i), EC 4.2.1.33
   (2S)-2-isopropylmalate(2-) ⇌ (2R,3S)-3-isopropylmalate(2-)  (intracellular)
   Genes: leuC [Hlac_0872] or HLAC_RS05450 [Hlac_1102] or leuD [Hlac_0871] or HLAC_RS05455 [Hlac_1103] or MetaCyc_GIWW_891_MONOMER or MetaCyc_GIWW_1128_MONOMER or MetaCyc_GIWW_892_MONOMER or MetaCyc_GIWW_1127_MONOMER

281. MNXR20792_i
   (S)-4,5-dihydroxypentane-2,3-dione ⇌ (2S,4S)-2-methyl-2,4-dihydroxydihydrofuran-3-one  (intracellular)

282. MNXR20794_i
   H2O + (2S,4S)-2-methyl-2,4-dihydroxydihydrofuran-3-one ⇌ (2S,4S)-2-methyl-2,3,3,4-tetrahydroxytetrahydrofuran  (intracellular)

283. MNXR62124_i
   (S)-4,5-dihydroxypentane-2,3-dione ⇌ (2R,4S)-2-methyl-2,4-dihydroxydihydrofuran-3-one  (intracellular)

284. MNXR62125_i
   H2O + (2R,4S)-2-methyl-2,4-dihydroxydihydrofuran-3-one ⇌ (2R,4S)-2-methyltetrahydrofuran-2,3,3,4-tetrol  (intracellular)

285. MNXR37313_i
   beta-D-glucose 1-phosphate(2-) ⇌ alpha-D-glucose 1-phosphate(2-)  (intracellular)

286. 1,4-alpha-D-Glucan:orthophosphate alpha-D-glucosyltransferase (MNXR59286_i), EC 2.4.1.1
   linear maltodextrin + phosphate ⇌ linear maltodextrin + alpha-D-glucose 1-phosphate(2-)  (intracellular)

287. MNXR62566_i, EC 2.4.1.25
   linear maltodextrin + alpha-D-glucose ⇌ linear maltodextrin + beta-maltose  (intracellular)
   Genes: MetaCyc_GIWW_1533_MONOMER

288. MNXR63227_i, EC 3.2.1.68
   H2O + glycogen ⇌ linear maltodextrin  (intracellular)

289. MNXR61837_i, EC 5.4.99.15
   linear maltodextrin ⇌ a maltooligosyl-trehalose  (intracellular)

290. MNXR61690_i, EC 3.2.1.141
   alpha,alpha-trehalose + linear maltodextrin ⇌ a maltooligosyl-trehalose  (intracellular)
   Genes: MetaCyc_GIWW_560_MONOMER or MetaCyc_GIWW_604_MONOMER or MetaCyc_GIWW_1532_MONOMER

291. MNXR62565_i, EC 3.2.1.-
   starch + H2O ⇌ D-glucopyranose + linear maltodextrin + beta-maltose  (intracellular)
   Genes: MetaCyc_GIWW_560_MONOMER or MetaCyc_GIWW_604_MONOMER or MetaCyc_GIWW_1532_MONOMER

292. MNXR39730_i, EC 2.4.1.25
   beta-D-glucose + alpha-maltotetraose ⇌ alpha-maltotriose + beta-maltose  (intracellular)
   Genes: MetaCyc_GIWW_1533_MONOMER

293. MNXR39720_i, EC 3.2.1.20
   H2O + alpha-maltotriose ⇌ beta-maltose + alpha-D-glucose  (intracellular)
   Genes: MetaCyc_GIWW_1532_MONOMER

294. MNXR61672_i, EC 3.2.1.1
   starch + H2O ⇌ glucose + beta-maltose  (intracellular)
   Genes: MetaCyc_GIWW_560_MONOMER or MetaCyc_GIWW_604_MONOMER or MetaCyc_GIWW_1532_MONOMER

295. MNXR22483_i, EC 2.4.1.25
   a long-linear glucan + alpha-D-glucose ⇌ a short glucan  (intracellular)
   Genes: MetaCyc_GIWW_1533_MONOMER

296. MNXR22480_i, EC 3.2.1.1
   H2O + a long-linear glucan ⇌ a short glucan  (intracellular)
   Genes: MetaCyc_GIWW_560_MONOMER or MetaCyc_GIWW_604_MONOMER or MetaCyc_GIWW_1532_MONOMER

297. MNXR61734_i, EC 3.2.1.1, 3.2.1.98
   H2O + alpha-D-glucose ⇌ alpha-maltohexaose + alpha-D-glucose  (intracellular)
   Genes: MetaCyc_GIWW_560_MONOMER or MetaCyc_GIWW_604_MONOMER or MetaCyc_GIWW_1532_MONOMER

298. MNXR61869_i, EC 3.2.1.1
   H2O + alpha-D-glucose ⇌ alpha-maltopentaose + alpha-D-glucose  (intracellular)
   Genes: MetaCyc_GIWW_560_MONOMER or MetaCyc_GIWW_604_MONOMER or MetaCyc_GIWW_1532_MONOMER

299. MNXR62592_i, EC 2.4.1.25
   alpha-maltotriose + glucan ⇌ D-glucopyranose + glucan  (intracellular)
   Genes: MetaCyc_GIWW_1533_MONOMER

300. MNXR61962_i, EC 5.3.1.5
   D-glucopyranose ⇌ keto-D-fructose  (intracellular)
   Genes: MetaCyc_GIWW_1656_MONOMER or MetaCyc_GIWW_1779_MONOMER or MetaCyc_GIWW_2158_MONOMER

301. MNXR19200_i, EC 1.1.99.28
   beta-D-glucose + keto-D-fructose ⇌ D-glucono-1,5-lactone + D-glucitol  (intracellular)
   Genes: MetaCyc_GIWW_2472_MONOMER

302. MNXR39737_i, EC 2.4.1.1
   alpha-maltotriose + alpha-D-glucose 1-phosphate(2-) ⇌ alpha-maltotetraose + phosphate  (intracellular)

303. MNXR63884_i, EC 3.2.1.33
   H2O + limit dextrin ⇌ alpha-maltotetraose + a debranched limit dextrin  (intracellular)

304. MNXR23576_i, EC 3.2.1.3
   H2O + a debranched limit dextrin ⇌ beta-D-glucose  (intracellular)
   Genes: MetaCyc_GIWW_561_MONOMER or MetaCyc_GIWW_1531_MONOMER

305. MNXR19760_i, EC 3.2.1.3
   H2O + glycogen ⇌ beta-D-glucose + glycogen  (intracellular)
   Genes: MetaCyc_GIWW_561_MONOMER or MetaCyc_GIWW_1531_MONOMER

306. 3-Ketolactose galactohydrolase (MNXR59713_i), EC 3.2.1.23
   H2O + 3'-ketolactose ⇌ beta-D-glucose + 3-keto-beta-D-galactose  (intracellular)
   Genes: MetaCyc_GIWW_2926_MONOMER

307. MNXR61892_i, EC 3.2.1.108, 3.2.1.23
   H2O + alpha-lactose ⇌ beta-D-glucose + beta-D-galactose  (intracellular)
   Genes: MetaCyc_GIWW_2926_MONOMER

308. MNXR37171_i, EC 2.4.1.10
   beta-D-glucose + fructan ⇌ fructan + sucrose  (intracellular)
   Genes: MetaCyc_GIWW_2541_MONOMER

309. MNXR63685_i, EC 2.4.1.10
   sucrose + 6-kestotriose ⇌ 6,6-kestotetraose + beta-D-glucose  (intracellular)

310. MNXR63192_i, EC 2.4.1.10
   beta-D-glucose + 1,6-kestotetraose ⇌ sucrose + 1(F)-beta-D-fructosylsucrose  (intracellular)
   Genes: MetaCyc_GIWW_2541_MONOMER

311. MNXR63191_i, EC 2.4.1.10
   beta-D-glucose + 6-kestotriose ⇌ 2 sucrose  (intracellular)
   Genes: MetaCyc_GIWW_2541_MONOMER

312. MNXR22118_i, EC 3.2.1.23
   2 H2O + XLLG xyloglucan oligosaccharide ⇌ 2 beta-D-galactose + XXXG xyloglucan oligosaccharide  (intracellular)
   Genes: MetaCyc_GIWW_2926_MONOMER

313. MNXR22117_i, EC 3.2.1.23
   H2O + XLXG xyloglucan oligosaccharide ⇌ beta-D-galactose + XXXG xyloglucan oligosaccharide  (intracellular)
   Genes: MetaCyc_GIWW_2926_MONOMER

314. MNXR22116_i, EC 3.2.1.23
   H2O + XXLG xyloglucan oligosaccharide ⇌ beta-D-galactose + XXXG xyloglucan oligosaccharide  (intracellular)
   Genes: MetaCyc_GIWW_2926_MONOMER

315. MNXR61701_i, EC 3.2.1.23
   H2O + a beta-D-galactoside ⇌ beta-D-galactose + a non galactosylated galactose acceptor  (intracellular)
   Genes: MetaCyc_GIWW_2926_MONOMER

316. MNXR61973_i, EC 2.4.1.1
   limit dextrin + alpha-D-glucose 1-phosphate(2-) ⇌ glycogen + phosphate  (intracellular)

317. MNXR24255_i
   beta-D-ribose ⇌ aldehydo-D-ribose  (intracellular)

318. MNXR5507_i, EC 3.2.2.-
   H2O + cytidine ⇌ aldehydo-D-ribose + cytosine  (intracellular)

319. MNXR37344_i, EC 3.1.3.25
   H2O + myo-inositol monophosphate ⇌ myo-inositol + phosphate  (intracellular)
   Genes: MetaCyc_GIWW_57_MONOMER or MetaCyc_GIWW_1836_MONOMER

320. MNXR58022_i, EC 3.1.3.25
   H2O + 1D-myo-inositol 6-phosphate(2-) ⇌ myo-inositol + phosphate  (intracellular)

321. MNXR62244_i, EC 3.1.3.25
   myo-inositol + phosphate ⇌ 1D-myo-inositol (5)-monophosphate + H2O  (intracellular)

322. MNXR63326_i
   H2O + 1D-myo-inositol (2) monophosphate ⇌ myo-inositol + phosphate  (intracellular)

323. MNXR20547_i, EC 1.5.99.11
   5-methyl-5,6,7,8-tetrahydromethanopterin + an oxidized factor F420 ⇌ a reduced cofactor F420 + 5,10-methylenetetrahydromethanopterin(3-)  (intracellular)
   Genes: MetaCyc_GIWW_1122_MONOMER or MetaCyc_GIWW_1719_MONOMER

324. MNXR19297_i, EC 1.5.99.9
   H(+) + an oxidized factor F420 + 5,10-methylenetetrahydromethanopterin(3-) ⇌ a reduced cofactor F420 + 5,10-(methanylylidene)tetrahydromethanopterin(2-)  (intracellular)

325. MNXR49336_i, EC 5.2.1.8
   peptidylproline (ω = 180) ⇌ peptidylproline (ω = 0)  (intracellular)
   Genes: MetaCyc_GIWW_3442_MONOMER or MetaCyc_GIWW_825_MONOMER or MetaCyc_GIWW_1707_MONOMER

326. MNXR63669_i, EC 2.4.1.25
   limit dextrin ⇌ a limit dextrin with short branches  (intracellular)
   Genes: MetaCyc_GIWW_1533_MONOMER

327. MNXR61929_i, EC 4.1.99.3
   cyclobutadipyrimidine ⇌ DNA-Adjacent-Pyrimidines  (intracellular)
   Genes: MetaCyc_GIWW_298_MONOMER or MetaCyc_GIWW_1464_MONOMER

328. MNXR61838_i, EC 5.99.1.3
   ATP + double-stranded DNA ⇌ a negatively supercoiled DNA + ADP + phosphate  (intracellular)
   Genes: MetaCyc_GIWW_1017_MONOMER or MetaCyc_GIWW_1018_MONOMER or MetaCyc_GIWW_1340_MONOMER or MetaCyc_GIWW_1341_MONOMER

329. MNXR20040_i, EC 5.99.1.2
   a negatively supercoiled DNA ⇌ a relaxed DNA  (intracellular)
   Genes: MetaCyc_GIWW_2559_MONOMER

330. MNXR10991_i, EC 3.5.2.2
   H(+) + N-carbamoylglycine ⇌ hydantoin + H2O  (intracellular)
   Genes: MetaCyc_GIWW_3331_MONOMER or MetaCyc_GIWW_1124_MONOMER

331. MNXR20028_i, EC 4.2.99.18
   a 3'-terminal unsaturated sugar + a 5'-phosphopolynucleotide ⇌ a DNA containing abasic site  (intracellular)
   Genes: MetaCyc_GIWW_976_MONOMER or MetaCyc_GIWW_1068_MONOMER

332. MNXR24138_i, EC 4.2.99.18
   a DNA containing a apyrimidinic site ⇌ a damaged DNA pyrimidine  (intracellular)
   Genes: MetaCyc_GIWW_976_MONOMER or MetaCyc_GIWW_1068_MONOMER

333. MNXR61873_i, EC 3.1.1.29
   H2O + N-substituted aminoacyl-tRNA ⇌ an N-substituted amino acid + polynucleotide  (intracellular)
   Genes: MetaCyc_GIWW_589_MONOMER

334. MNXR62606_i, EC 3.1.1.29
   H2O + Asn-tRNA(Asn) ⇌ 2 H(+) + L-asparagine zwitterion + tRNA(Asn)  (intracellular)
   Genes: MetaCyc_GIWW_589_MONOMER

335. MNXR19648_i, EC 3.1.21.2
   an AP(apurinic or apyrimidinic) site created by glycosylic bond cleavage ⇌ AP site removed from DNA  (intracellular)
   Genes: MetaCyc_GIWW_547_MONOMER

336. beta-Lactamhydrolase (MNXR37040_i), EC 3.5.2.6
   beta-lactam + H2O ⇌ a substituted β-amino acid  (intracellular)
   Genes: MetaCyc_GIWW_7_MONOMER or MetaCyc_GIWW_396_MONOMER or MetaCyc_GIWW_483_MONOMER or MetaCyc_GIWW_613_MONOMER or MetaCyc_GIWW_658_MONOMER or MetaCyc_GIWW_988_MONOMER or MetaCyc_GIWW_1373_MONOMER or MetaCyc_GIWW_1838_MONOMER or MetaCyc_GIWW_1843_MONOMER or MetaCyc_GIWW_1907_MONOMER or MetaCyc_GIWW_1914_MONOMER or MetaCyc_GIWW_2095_MONOMER or MetaCyc_GIWW_2475_MONOMER or MetaCyc_GIWW_2779_MONOMER

337. MNXR24324_i, EC 3.1.13.1
   AMP + RNase II substrate with no poly-A tail ⇌ RNase II poly-A substrate mRNA  (intracellular)
   Genes: MetaCyc_GIWW_372_MONOMER

338. MNXR19655_i, EC 3.1.22.4
   DNA combined with exogenous DNA to form a recombinational junction ⇌ resolution of recombinational junction formation of two intact strands  (intracellular)
   Genes: MetaCyc_GIWW_2714_MONOMER

339. MNXR61653_i, EC 3.1.26.11
   H2O + a tRNA precursor ⇌ mature tRNA + a single-stranded oligoribonucleotide  (intracellular)
   Genes: MetaCyc_GIWW_83_MONOMER

340. MNXR63873_i, EC 2.7.7.-
   single-stranded DNA ⇌ a short RNA Segment  (intracellular)
   Genes: MetaCyc_GIWW_1840_MONOMER or MetaCyc_GIWW_2183_MONOMER or MetaCyc_GIWW_2583_MONOMER

341. MNXR61477_i, EC 3.8.1.10, 3.8.1.2
   H2O + an (S)-2-haloacid ⇌ (R)-2-hydroxyacid + halide  (intracellular)
   Genes: MetaCyc_GIWW_659_MONOMER or MetaCyc_GIWW_1323_MONOMER or MetaCyc_GIWW_2570_MONOMER

342. MNXR62102_i, EC 2.5.1.17
   ATP + cob(I)yrinate a,c-diamide ⇌ adenosylcob(III)yrinate a,c-diamide + triphosphate(4-)  (intracellular)
   Genes: MetaCyc_GIWW_247_MONOMER or MetaCyc_GIWW_2401_MONOMER

343. MNXR63859_i, EC 3.1.11.5
   double-stranded DNA ⇌ a 5'-phosphooligonucleotide  (intracellular)
   Genes: MetaCyc_GIWW_2395_MONOMER

344. MNXR24206_i, EC 2.7.7.-
   an insertion sequence element IS30 ⇌ an insertion sequence IS30 with integrated transposon  (intracellular)
   Genes: MetaCyc_GIWW_3362_MONOMER or MetaCyc_GIWW_3379_MONOMER or MetaCyc_GIWW_3386_MONOMER or MetaCyc_GIWW_3396_MONOMER or MetaCyc_GIWW_3413_MONOMER or MetaCyc_GIWW_3424_MONOMER or MetaCyc_GIWW_3460_MONOMER or MetaCyc_GIWW_3496_MONOMER or MetaCyc_GIWW_3571_MONOMER or MetaCyc_GIWW_3590_MONOMER or MetaCyc_GIWW_3624_MONOMER or MetaCyc_GIWW_3633_MONOMER or MetaCyc_GIWW_3652_MONOMER or MetaCyc_GIWW_3657_MONOMER or MetaCyc_GIWW_3661_MONOMER or MetaCyc_GIWW_3678_MONOMER or MetaCyc_GIWW_3690_MONOMER or MetaCyc_GIWW_3697_MONOMER or MetaCyc_GIWW_2806_MONOMER or MetaCyc_GIWW_2839_MONOMER or MetaCyc_GIWW_2844_MONOMER or MetaCyc_GIWW_2857_MONOMER or MetaCyc_GIWW_2877_MONOMER or MetaCyc_GIWW_2884_MONOMER or MetaCyc_GIWW_2913_MONOMER or MetaCyc_GIWW_2935_MONOMER or MetaCyc_GIWW_2962_MONOMER or MetaCyc_GIWW_2963_MONOMER or MetaCyc_GIWW_2975_MONOMER or MetaCyc_GIWW_3001_MONOMER or MetaCyc_GIWW_3040_MONOMER or MetaCyc_GIWW_3045_MONOMER or MetaCyc_GIWW_3083_MONOMER or MetaCyc_GIWW_3129_MONOMER or MetaCyc_GIWW_3130_MONOMER or MetaCyc_GIWW_3151_MONOMER or MetaCyc_GIWW_3169_MONOMER or MetaCyc_GIWW_3172_MONOMER or MetaCyc_GIWW_3265_MONOMER or MetaCyc_GIWW_3272_MONOMER or MetaCyc_GIWW_3274_MONOMER or MetaCyc_GIWW_3276_MONOMER or MetaCyc_GIWW_3286_MONOMER or MetaCyc_GIWW_945_MONOMER or MetaCyc_GIWW_1522_MONOMER or MetaCyc_GIWW_1540_MONOMER or MetaCyc_GIWW_1797_MONOMER or MetaCyc_GIWW_1799_MONOMER or MetaCyc_GIWW_2140_MONOMER or MetaCyc_GIWW_2302_MONOMER

345. MNXR63871_i
   ADP + single-stranded DNA + phosphate ⇌ a supercoiled duplex DNA + ATP  (intracellular)
   Genes: MetaCyc_GIWW_3391_MONOMER or MetaCyc_GIWW_3262_MONOMER or MetaCyc_GIWW_213_MONOMER or MetaCyc_GIWW_835_MONOMER or MetaCyc_GIWW_1845_MONOMER or MetaCyc_GIWW_2263_MONOMER

346. MNXR22956_i, EC 4.2.1.17
   a cis-2-enoyl-CoA + H2O ⇌ a (3R)-3-hydroxyacyl-CoA  (intracellular)
   Genes: MetaCyc_GIWW_1142_MONOMER or MetaCyc_GIWW_2243_MONOMER

347. MNXR22911_i, EC 4.2.1.119
   H2O + a trans-2-enoyl-CoA ⇌ a (3R)-3-hydroxyacyl-CoA  (intracellular)
   Genes: MetaCyc_GIWW_1142_MONOMER or MetaCyc_GIWW_2243_MONOMER

348. MNXR63951_i, EC 4.2.1.17
   H2O + 2,3-dehydroadipyl-CoA ⇌ 3-hydroxyadipyl-CoA  (intracellular)
   Genes: MetaCyc_GIWW_1142_MONOMER or MetaCyc_GIWW_2243_MONOMER

349. MNXR21891_i, EC 3.1.4.-
   H2O + ADP ribose 1'',2''-cyclic phosphate ⇌ H(+) + ADP-D-ribose 1''-phosphate(4-)  (intracellular)

350. MNXR9408_i, EC 3.1.3.84
   H2O + ADP-D-ribose 1''-phosphate(4-) ⇌ ADP-D-ribose + phosphate  (intracellular)

351. MNXR62029_i, EC 4.2.1.17
   H2O + methylacrylyl-CoA ⇌ 3-hydroxy-2-methylpropanoyl-CoA(4-)  (intracellular)
   Genes: MetaCyc_GIWW_1142_MONOMER or MetaCyc_GIWW_2243_MONOMER

352. MNXR24269_i
   H2O + 2-trans,5-cis-tetradecadienoyl-CoA ⇌ 3-hydroxy-5-cis-tetradecenoyl-CoA  (intracellular)
   Genes: MetaCyc_GIWW_1142_MONOMER or MetaCyc_GIWW_2243_MONOMER

353. MNXR32942_i, EC 5.3.1.5
   aldehydo-D-xylose ⇌ D-xylulose  (intracellular)
   Genes: MetaCyc_GIWW_1656_MONOMER or MetaCyc_GIWW_1779_MONOMER or MetaCyc_GIWW_2158_MONOMER

354. MNXR9190_i, EC 5.4.99.25
   a tRNA pseudouridine55 ⇌ a tRNA uridine55  (intracellular)
   Genes: MetaCyc_GIWW_1985_MONOMER

355. MNXR20571_i, EC 5.1.3.8
   an N-acyl-D-mannosamine ⇌ an N-acyl-D-glucosamine  (intracellular)
   Genes: MetaCyc_GIWW_1967_MONOMER

356. MNXR48354_i, EC 5.4.99.12
   a tRNA pseudouridine38-40 ⇌ a tRNA uridine38-40  (intracellular)
   Genes: MetaCyc_GIWW_588_MONOMER or MetaCyc_GIWW_1704_MONOMER

357. MNXR37718_i, EC 4.2.1.96
   4a-hydroxytetrahydrobiopterin ⇌ H2O + 7,8-dihydrobiopterin  (intracellular)
   Genes: MetaCyc_GIWW_1683_MONOMER

358. aryl-sulfate sulfohydrolase (MNXR59230_i), EC 3.1.6.1
   H(+) + phenol + sulfate ⇌ aryl sulfate + H2O  (intracellular)
   Genes: MetaCyc_GIWW_3654_MONOMER or MetaCyc_GIWW_1091_MONOMER or MetaCyc_GIWW_1633_MONOMER

359. MNXR22478_i, EC 3.2.1.1
   starch + H2O ⇌ a large-branched glucan  (intracellular)
   Genes: MetaCyc_GIWW_560_MONOMER or MetaCyc_GIWW_604_MONOMER or MetaCyc_GIWW_1532_MONOMER

360. MNXR2316_i, EC 6.3.3.2
   (6R)-5,10-methenyltetrahydrofolate + ADP + phosphate ⇌ (6S)-5-formyltetrahydrofolate(2-) + ATP  (intracellular)
   Genes: MetaCyc_GIWW_1402_MONOMER

361. MNXR49662_i, EC 3.2.1.4
   cellodextrin ⇌ cellulose + H2O  (intracellular)
   Genes: MetaCyc_GIWW_1398_MONOMER

362. MNXR20475_i, EC 2.7.1.95
   H(+) + a kanamycin-3-phosphate + ADP ⇌ kanamycins + ATP  (intracellular)
   Genes: MetaCyc_GIWW_232_MONOMER or MetaCyc_GIWW_1194_MONOMER

363. MNXR62032_i, EC 5.1.99.1
   (S)-methylmalonyl-CoA ⇌ (R)-methylmalonyl-CoA  (intracellular)
   Genes: MetaCyc_GIWW_1036_MONOMER

364. MNXR22554_i, EC 3.5.3.1
   H(+) + urea + L-canaline ⇌ L-canavanine + H2O  (intracellular)
   Genes: MetaCyc_GIWW_956_MONOMER

365. MNXR22021_i, EC 3.1.1.1
   H2O + salicyl-6-hydroxy-2-cyclohexene-on-oyl ⇌ H(+) + salicyl alcohol + 6-hydroxy-2-cyclohexen-one-carboxylate  (intracellular)
   Genes: MetaCyc_GIWW_33_MONOMER or MetaCyc_GIWW_830_MONOMER

366. MNXR22022_i, EC 3.1.1.1
   H2O + benzyl-6-hydroxy-2-cyclohexene-on-oyl ⇌ H(+) + benzyl alcohol + 6-hydroxy-2-cyclohexen-one-carboxylate  (intracellular)
   Genes: MetaCyc_GIWW_33_MONOMER or MetaCyc_GIWW_830_MONOMER

367. MNXR22237_i, EC 3.1.1.1
   H2O + an all-trans-retinyl ester ⇌ oleate + all-trans-retinol  (intracellular)
   Genes: MetaCyc_GIWW_33_MONOMER or MetaCyc_GIWW_830_MONOMER

368. MNXR61974_i, EC 2.5.1.18
   H(+) + 2,4-dinitrophenyl-S-glutathione + Cl(-) ⇌ 1-chloro-2,4-dinitrobenzene + glutathione  (intracellular)
   Genes: MetaCyc_GIWW_3041_MONOMER or MetaCyc_GIWW_651_MONOMER

369. MNXR63158_i, EC 2.5.1.18
   glutathione + 4-hydroxynon-2-enal ⇌ 4-hydroxy-2-nonenal-glutathione conjugate  (intracellular)
   Genes: MetaCyc_GIWW_3041_MONOMER or MetaCyc_GIWW_651_MONOMER

370. MNXR20437_i, EC 2.5.1.18
   glutathione + RX ⇌ HX + a glutathione-toxin conjugate  (intracellular)
   Genes: MetaCyc_GIWW_3041_MONOMER or MetaCyc_GIWW_651_MONOMER

371. S-(2-Hydroxyacyl)glutathione hydrolase (MNXR59599_i), EC 3.1.2.6
   H2O + S-(2-hydroxyacyl)glutathione ⇌ glutathione + 2-hydroxy carboxylate  (intracellular)
   Genes: MetaCyc_GIWW_492_MONOMER

372. MNXR23659_i, EC 2.3.2.2
   hypoglycin A + glutathione ⇌ hypoglycin B + L-cysteinylglycine  (intracellular)
   Genes: MetaCyc_GIWW_2138_MONOMER

373. MNXR11325_i, EC 2.7.8.26
   H(+) + GMP(3-) + adenosylcobalamin 5'-phosphate ⇌ adenosylcobinamide-GDP + alpha-ribazole 5'-phosphate(2-)  (intracellular)
   Genes: MetaCyc_GIWW_243_MONOMER

374. RXN-13990
   L-4-hydroxy-2-keto-glutarate: C5H4O6 ⇌ glyoxylate + pyruvate  (intracellular)
   Genes: MetaCyc_GIWW_2918_MONOMER or MetaCyc_GIWW_161_MONOMER

375. MNXR9339_i, EC 3.1.3.73
   H2O + adenosylcobalamin 5'-phosphate ⇌ adenosylcobalamin + phosphate  (intracellular)

376. MNXR56429_i, EC 3.1.3.3
   H(+) + serine zwitterion + phosphate ⇌ H(+) + O-phosphonatooxyserine(2-) + H2O  (intracellular)
   Genes: MetaCyc_GIWW_2788_MONOMER

377. MNXR63854_i, EC 2.4.2.29
   7-ammoniomethyl-7-deazaguanine + a guanine34 in tRNA ⇌ a 7-aminomethyl-7-deazaguanosine34 in tRNA + guanine  (intracellular)
   Genes: MetaCyc_GIWW_2208_MONOMER

378. MNXR62085_i, EC 2.4.2.29
   H(+) + queuine + a guanine34 in tRNA ⇌ guanine + queuosine at position 34 of a tRNA  (intracellular)
   Genes: MetaCyc_GIWW_2208_MONOMER

379. MNXR63987_i, EC 1.17.4.-
   H2O + dADP + an oxidized NrdH glutaredoxin-like protein ⇌ ADP + a reduced NrdH glutaredoxin-like protein  (intracellular)

380. ATP:protein phosphotransferase (MNXR59119_i), EC 2.7.1.13, 2.7.11.1, 2.7.11.10, 2.7.11.11, 2.7.11.12, 2.7.11.13, 2.7.11.17, 2.7.11.21, 2.7.11.22, 2.7.11.24, 2.7.11.25, 2.7.11.30, 2.7.11.8, 2.7.11.9, 2.7.12.1, 2.7.12.2
   ATP + protein polypeptide chain ⇌ a phosphoprotein + ADP  (intracellular)
   Genes: MetaCyc_GIWW_36_MONOMER or MetaCyc_GIWW_37_MONOMER or MetaCyc_GIWW_1741_MONOMER

381. MNXR20312_i
   a protein with oxidized disulfide bonds ⇌ a protein with reduced sulfide groups  (intracellular)
   Genes: MetaCyc_GIWW_141_MONOMER or MetaCyc_GIWW_1819_MONOMER

382. BIOMASS_REACTION
   glycine + L-tyrosine zwitterion + L-aspartate(1-) + L-lysinium(1+) + L-threonine zwitterion + L-isoleucine zwitterion + L-leucine zwitterion + L-valine zwitterion + L-argininium(1+) + L-asparagine zwitterion + glutamate(1-) + L-glutamine zwitterion + L-proline + L-histidine zwitterion + L-alanine zwitterion + L-serine + L-cysteine zwitterion + L-methionine zwitterion + L-phenylalanine + L-tryptophan zwitterion + AMP + GMP(3-) + CMP + UMP(2-) + dAMP + dGMP(2-) + dCMP(2-) + dTMP + glycogen + ATP → ADP + phosphate + biomass  (biomass)

383. MNXR62052_i, EC 2.4.2.6
   a 2-deoxy-D-ribosyl-base + nucleobase ⇌ a 2-deoxy-D-ribosyl-base + nucleobase  (intracellular)
   Genes: MetaCyc_GIWW_3355_MONOMER